One subsystem of BP (cumbof/muODE), a genome-scale metabolic model of an organism or community that the file does not name: 39 reactions and 8 genes.

1. Ethanol:NAD+ oxidoreductase, EC 1.1.1.1
   NAD + Ethanol <-> H+ + NADH + Acetaldehyde  (cytosol)
   Genes: ABXX02000001_1_194 or ABXX02000001_1_288
   KEGG R00754; MetaNetX MNXR95725

2. Glycerol:NAD+ oxidoreductase, EC 1.1.1.1
   NAD + Glycerol <-> H+ + NADH + D-Glyceraldehyde  (cytosol)
   Genes: ABXX02000001_1_194 or ABXX02000001_1_288 or ABXX02000001_1_387 or ABXX02000002_1_301
   KEGG R01036; MetaNetX MNXR95709

3. Retinol:NAD+ oxidoreductase, EC 1.1.1.1
   NAD + Retinol <-> H+ + NADH + Retinal  (cytosol)
   Genes: ABXX02000001_1_194 or ABXX02000001_1_288
   KEGG R02124; MetaNetX MNXR103439

4. (R)-Mevalonate:NAD+ oxidoreductase, EC 1.1.1.1
   NADH + Mevaldate -> NAD + Mevalonic acid  (cytosol)
   Genes: ABXX02000001_1_194 or ABXX02000001_1_288
   KEGG R02246; MetaNetX MNXR107403

5. Propane-1,3-diol:NAD+ 1-oxidoreductase, EC 1.1.1.1
   H+ + NADH + Propanal <-> NAD + Optal  (cytosol)
   Genes: ABXX02000001_1_194 or ABXX02000001_1_288
   KEGG R02377; MetaNetX MNXR95727

6. Phenylethylalcohol:NAD+ oxidoreductase, EC 1.1.1.1
   NAD + 2-phenylethanol <-> H+ + NADH + alpha-Tolualdehyde  (cytosol)
   Genes: ABXX02000001_1_194 or ABXX02000001_1_288
   KEGG R02611; MetaNetX MNXR95722

7. 4-Hydroxyphenylethanol:NAD+ oxidoreductase, EC 1.1.1.1
   NAD + Tyrosol <-> H+ + NADH + 4-Hydroxyphenylacetaldehyde  (cytosol)
   Genes: ABXX02000001_1_194 or ABXX02000001_1_288
   KEGG R04304; MetaNetX MNXR108795

8. rxn03282, EC 1.1.1.1
   NAD + 5beta-Cholestane-3alpha,7alpha,26-triol <-> H+ + NADH + 3alpha,7alpha-Dihydroxy-5beta-cholestan-26-al  (cytosol)
   Genes: ABXX02000001_1_194 or ABXX02000001_1_288
   KEGG R04805; MetaNetX MNXR109129

9. 3,4-Dihydroxyphenylethyleneglycol:NAD+ oxidoreductase, EC 1.1.1.1
   NAD + 3,4-Dihydroxyphenylethyleneglycol <-> H+ + NADH + 3,4-Dihydroxymandelaldehyde  (cytosol)
   Genes: ABXX02000001_1_194 or ABXX02000001_1_288
   KEGG R04880; MetaNetX MNXR94833

10. 3-Methylbutanol:NAD(P) oxidoreductase, EC 1.1.1.1
   NAD + Isoamyl alcohol <-> H+ + NADH + 3-Methylbutanal  (cytosol)
   Genes: ABXX02000001_1_194 or ABXX02000001_1_288
   MetaNetX MNXR95720

11. 1-hydroxymethylnaphthalene:NAD+ oxidoreductase, EC 1.1.1.1
   NAD + 1-Naphthalenemethanol <-> H+ + NADH + 1-Naphthaldehyde  (cytosol)
   Genes: ABXX02000001_1_194 or ABXX02000001_1_288
   KEGG R06917; MetaNetX MNXR110642

12. (2-naphthyl)methanol:NAD+ oxidoreductase, EC 1.1.1.1
   NAD + (2-Naphthyl)methanol <-> H+ + NADH + 2-Naphthaldehyde  (cytosol)
   Genes: ABXX02000001_1_194 or ABXX02000001_1_288
   KEGG R06927; MetaNetX MNXR110652

13. Trichloroethanol:NAD+ oxidoreductase, EC 1.1.1.1
   H+ + NADH + Chloral hydrate -> H2O + NAD + Trichloroethanol  (cytosol)
   Genes: ABXX02000001_1_194 or ABXX02000001_1_288
   KEGG R07105; MetaNetX MNXR110813

14. alcophosphamide:NAD+ oxidoreductase, EC 1.1.1.1
   H+ + NADH + Aldophosphamide <-> NAD + Alcophosphamide  (cytosol)
   Genes: ABXX02000001_1_194 or ABXX02000001_1_288
   KEGG R08281; MetaNetX MNXR111836

15. 2-phenyl-1,3-propanediol monocarbamate:NAD+ oxidoreductase, EC 1.1.1.1
   NAD + 2-Phenyl-1,3-propanediol monocarbamate <-> H+ + NADH + 3-Carbamoyl-2-phenylpropionaldehyde  (cytosol)
   Genes: ABXX02000001_1_194 or ABXX02000001_1_288
   KEGG R08306; MetaNetX MNXR111858

16. 4-hydroxy-5-phenyltetrahydro-1,3-oxazin-2-one:NAD+ oxidoreductase, EC 1.1.1.1
   NAD + 4-Hydroxy-5-phenyltetrahydro-1,3-oxazin-2-one <-> H+ + NADH + 5-Phenyl-1,3-oxazinane-2,4-dione  (cytosol)
   Genes: ABXX02000001_1_194 or ABXX02000001_1_288
   KEGG R08310; MetaNetX MNXR111862

17. 3-Methyl-2-oxobutanoate decarboxylase, EC 4.1.1.72
   CO2 + 2-methylpropanal -> H+ + 3-Methyl-2-oxobutanoate  (cytosol)
   MetaNetX MNXR94922

18. aldehyde dehydrogenase (isobutyl alcohol, NAD), EC 1.1.1.1
   H+ + NADH + 2-methylpropanal -> NAD + Isobutyl alcohol  (cytosol)
   Genes: ABXX02000001_1_194 or ABXX02000001_1_288
   MetaNetX MNXR95718

19. trans-3-Chloro-2-propene-1-ol:NAD+ oxidoreductase, EC 1.1.1.1
   NAD + trans-3-Chloro-2-propene-1-ol <-> H+ + NADH + 3-Chloroallyl aldehyde  (cytosol)
   Genes: ABXX02000001_1_194 or ABXX02000001_1_288
   KEGG R05233; MetaNetX MNXR109409

20. cis-3-Chloro-2-propene-1-ol:NAD+ oxidoreductase, EC 1.1.1.1
   NAD + cis-3-Chloro-2-propene-1-ol <-> H+ + NADH + cis-3-Chloroallyl aldehyde  (cytosol)
   Genes: ABXX02000001_1_194 or ABXX02000001_1_288
   KEGG R05234; MetaNetX MNXR109410

21. (R)-2,3-Dihydroxy-3-methylbutanoate:NADP+ oxidoreductase (isomerizing), EC 1.1.1.86
   NADP + (2R)-2,3-dihydroxy-3-methylbutanoate <-> H+ + NADPH + (2S)-2-hydroxy-2-methyl-3-oxobutanoate  (cytosol)
   Genes: ABXX02000004_1_92 or ABXX02000004_1_93

22. (S)-2-Acetolactate pyruvate-lyase (carboxylating), EC 2.2.1.6
   TPP + (2S)-2-hydroxy-2-methyl-3-oxobutanoate <-> Pyruvate + 2-Hydroxyethyl-ThPP  (cytosol)
   Genes: ABXX02000001_1_394

23. pyruvate:pyruvate acetaldehydetransferase (decarboxylating), EC 2.2.1.6
   2 Pyruvate + H+ -> CO2 + ALCTT  (cytosol)
   Genes: ABXX02000001_1_394
   KEGG R00006; MetaNetX MNXR106335

24. 2-Acetolactate pyruvate-lyase (carboxylating), EC 2.2.1.6
   ALCTT + TPP <-> Pyruvate + 2-Hydroxyethyl-ThPP  (cytosol)
   Genes: ABXX02000001_1_394
   KEGG R03050; MetaNetX MNXR107912

25. pyruvate:thiamin diphosphate acetaldehydetransferase (decarboxylating), EC 2.2.1.6
   Pyruvate + H+ + TPP -> CO2 + 2-Hydroxyethyl-ThPP  (cytosol)
   Genes: ABXX02000001_1_394
   KEGG R00014; MetaNetX MNXR102428

26. (S)-2-Aceto-2-hydroxybutanoate pyruvate-lyase (carboxylating), EC 2.2.1.6
   2-Hydroxyethyl-ThPP + 2-Oxobutyrate <-> TPP + 2-Aceto-2-hydroxybutanoate  (cytosol)
   Genes: ABXX02000001_1_394

27. (S)-2-Aceto-2-hydroxybutanoate:NADP+ oxidoreductase (isomerizing), EC 1.1.1.86
   2-Aceto-2-hydroxybutanoate <-> (R)-3-Hydroxy-3-methyl-2-oxopentanoate  (cytosol)
   Genes: ABXX02000004_1_92 or ABXX02000004_1_93

28. (R)-2,3-Dihydroxy-3-methylpentanoate:NADP+ oxidoreductase (isomerizing), EC 1.1.1.86
   NADP + 2,3-Dihydroxy-3-methylvalerate <-> H+ + NADPH + (R)-3-Hydroxy-3-methyl-2-oxopentanoate  (cytosol)
   Genes: ABXX02000004_1_92 or ABXX02000004_1_93

29. ketol-acid reductoisomerase (2-Acetolactate), EC 1.1.1.86
   H+ + NADPH + 2-Aceto-2-hydroxybutanoate <-> NADP + 2,3-Dihydroxy-3-methylvalerate  (cytosol)
   Genes: ABXX02000004_1_92 or ABXX02000004_1_93

30. (R)-2,3-Dihydroxy-3-methylpentanoate hydro-lyase, EC 4.2.1.9
   2,3-Dihydroxy-3-methylvalerate -> H2O + 3MOP  (cytosol)
   Genes: ABXX02000001_1_27

31. (3S)-3-Methyl-2-oxopentanoate carboxy-lyase, EC 4.1.1.72
   H+ + 3MOP -> CO2 + 2-Methylbutanal  (cytosol)
   KEGG R03894; MetaNetX MNXR94925

32. dihydroxy-acid dehydratase (2,3-dihydroxy-3-methylpentanoate), EC 4.2.1.9
   2,3-Dihydroxy-3-methylvalerate -> H2O + (R)-2-Oxo-3-methylpentanoate  (cytosol)
   Genes: ABXX02000001_1_27

33. pyruvate:2-oxobutanoate acetaldehydetransferase (decarboxylating), EC 2.2.1.6
   Pyruvate + H+ + 2-Oxobutyrate -> CO2 + 2-Aceto-2-hydroxybutanoate  (cytosol)
   Genes: ABXX02000001_1_394

34. pyruvate:pyruvate acetaldehydetransferase (decarboxylating), EC 2.2.1.6
   2 Pyruvate + H+ -> CO2 + (2S)-2-hydroxy-2-methyl-3-oxobutanoate  (cytosol)
   Genes: ABXX02000001_1_394

35. (S)-2-Acetolactate methylmutase, EC 1.1.1.86
   (2S)-2-hydroxy-2-methyl-3-oxobutanoate <-> 2-Oxo-3-hydroxyisovalerate  (cytosol)
   Genes: ABXX02000004_1_92 or ABXX02000004_1_93

36. (R)-2,3-Dihydroxy-3-methylbutanoate:NADP+ oxidoreductase (isomerizing), EC 1.1.1.86
   NADP + 2,3-Dihydroxy-isovalerate <-> H+ + NADPH + 2-Oxo-3-hydroxyisovalerate  (cytosol)
   Genes: ABXX02000004_1_92 or ABXX02000004_1_93

37. 2,3-Dihydroxy-3-methylbutanoate:NADP+ oxidoreductase (isomerizing), EC 1.1.1.86
   ALCTT + H+ + NADPH -> NADP + 2,3-Dihydroxy-isovalerate  (cytosol)
   Genes: ABXX02000004_1_92 or ABXX02000004_1_93
   KEGG R03051; MetaNetX MNXR107913

38. 2,3-Dihydroxy-3-methylbutanoate hydro-lyase, EC 4.2.1.9
   2,3-Dihydroxy-isovalerate -> H2O + 3-Methyl-2-oxobutanoate  (cytosol)
   Genes: ABXX02000001_1_27
   KEGG R01209; MetaNetX MNXR106867

39. (R)-2,3-Dihydroxy-3-methylbutanoate hydro-lyase, EC 4.2.1.9
   (2R)-2,3-dihydroxy-3-methylbutanoate -> H2O + 3-Methyl-2-oxobutanoate  (cytosol)
   Genes: ABXX02000001_1_27

Subsystem: pyruvate fermentation to isobutanol (engineered)